Cardiolipin Biosynthesis CL(14:1(9Z)/16:0/16:1(9Z)/18:1(11Z)) (SMP0010169, PW011027)

Organism: Saccharomyces cerevisiae
Category: Metabolic

Reactions and transport:
1. Hydrogen Ion + Glycerone phosphate + NADPH => NADP + Glycerol 3-phosphate
2. (2E)-Hexadecenoyl-CoA + Glycerol 3-phosphate => Coenzyme A + 1-palmitoylglycerol 3-phosphate; catalysed by Glycerol-3-phosphate O-acyltransferase (GPT2, SCT1)
3. Palmityl-CoA + 1-palmitoylglycerol 3-phosphate => Coenzyme A + PA(14:1(9Z)/16:0); catalysed by oleoyl-CoA: lysophosphatidate acyltransferase (LOA1, ALE1, TGL4, SLC1, TGL5)
4. Transport: PA(14:1(9Z)/16:0) [Mitochondrial Outer Membrane] => PA(14:1(9Z)/16:0) [Inner Membrane]; transporter: Ups1/Mdm35p heterodimer (UPS1, MDM35)
5. Transport: PA(14:1(9Z)/16:0) [Endoplasmic Reticulum] => PA(14:1(9Z)/16:0) [Mitochondrial Outer Membrane]; transporter: ERMES COMPLEX (MMM1, MDM12, MDM10, MDM34)
6. Cytidine triphosphate + Hydrogen Ion + PA(14:1(9Z)/16:0) => Pyrophosphate + CDP-DG(14:1(9Z)/16:0); catalysed by Phosphatidate cytidylyltransferase (CDS1, TAM41); EC 2.7.7.41
7. CDP-DG(14:1(9Z)/16:0) + Glycerol 3-phosphate => Cytidine monophosphate + PGP(14:1(9Z)/16:0) + Hydrogen Ion; catalysed by CDP-diacylglycerol--glycerol-3-phosphate 3-phosphatidyltransferase (PGS1); EC 2.7.8.5
8. Water + PGP(14:1(9Z)/16:0) => PG(14:1(9Z)/16:0) + Phosphate; catalysed by Phosphatidylglycerophosphatase GEP4, mitochondrial (GEP4); EC 3.1.3.27
9. CDP-DG(16:1(9Z)/18:1(11Z)) + PG(14:1(9Z)/16:0) => Cytidine monophosphate + Hydrogen Ion + CL(14:1(9Z)/16:0/16:1(9Z)/18:1(11Z)); catalysed by Cardiolipin synthase (CMP-forming) (CRD1); EC 2.7.8.41
10. CL(14:1(9Z)/16:0/16:1(9Z)/18:1(11Z)) => CL(14:1(9Z)/16:0/16:1(9Z)/18:1(11Z)) (the change is not specified)
11. CL(14:1(9Z)/16:0/16:1(9Z)/18:1(11Z)) => 1-MLCL(0:0/14:1(9Z)/16:0/16:1(9Z)); catalysed by lipase Cldp1 (CENPK1137D_3078)
12. 1-MLCL(0:0/14:1(9Z)/16:0/16:1(9Z)) => 2-MLCL(14:1(9Z)/16:0/16:1(9Z)/0:0)
13. 2-MLCL(14:1(9Z)/16:0/16:1(9Z)/0:0) => 2-MLCL(14:1(9Z)/16:0/16:1(9Z)/0:0) (the change is not specified)
14. 2-MLCL(14:1(9Z)/16:0/16:1(9Z)/0:0) => CL(14:1(9Z)/16:0/16:1(9Z)/18:1(11Z)); catalysed by transacylase Taz1p (CENPK1137D_1833)

Proteins:
Glycerol-3-phosphate O-acyltransferase 2 (GPT2, P36148); Glycerol-3-phosphate O-acyltransferase 1 (SCT1, P32784); acyl-CoA:lyso-phospholipid acyltransferase (ALE1, Q08548); Probable 1-acyl-sn-glycerol-3-phosphate acyltransferase (SLC1, P33333); Lipase 4 (TGL4, P36165); Lysophosphatidic acid:oleoyl-CoA acyltransferase 1 (LOA1, Q06508); Lipase 5 (TGL5, Q12043); CDP-diacylglycerol--glycerol-3-phosphate 3-phosphatidyltransferase (PGS1, P25578); Phosphatidate cytidylyltransferase, mitochondrial (TAM41, P53230); Phosphatidylglycerophosphatase GEP4, mitochondrial (GEP4, P38812); Protein UPS1, mitochondrial (UPS1, Q05776); Mitochondrial distribution and morphology protein 34 (MDM34, P53083); Phosphatidate cytidylyltransferase (CDS1, P38221); Mitochondrial distribution and morphology protein 35 (MDM35, O60200); Maintenance of mitochondrial morphology protein 1 (MMM1, P41800); Mitochondrial distribution and morphology protein 10 (MDM10, P18409); Mitochondrial distribution and morphology protein 12 (MDM12, Q92328); Cardiolipin synthase (CMP-forming) (CRD1, Q07560); lipase Cldp1 (CENPK1137D_3078, N1P9W4); transacylase Taz1p (CENPK1137D_1833, N1NWI7)

Metabolites:
(2E)-Hexadecenoyl-CoA; 1-MLCL(0:0/14:1(9Z)/16:0/16:1(9Z)); 1-palmitoylglycerol 3-phosphate; 2-MLCL(14:1(9Z)/16:0/16:1(9Z)/0:0); CDP-DG(14:1(9Z)/16:0); CDP-DG(16:1(9Z)/18:1(11Z)); CL(14:1(9Z)/16:0/16:1(9Z)/18:1(11Z)); Coenzyme A; Cytidine monophosphate; Cytidine triphosphate; Glycerol 3-phosphate; Glycerone phosphate; Hydrogen Ion; NADP; NADPH; PA(14:1(9Z)/16:0); PG(14:1(9Z)/16:0); PGP(14:1(9Z)/16:0); Palmityl-CoA; Phosphate; Pyrophosphate; Water

Summary:
The biosynthesis of cardiolipin (CL) begins in the endoplasmic reticulum. Glycerone phosphate interacts with an NADPH resulting in the release of NADP and glycerol 3-phosphate. Glycerol 3-phosphate reacts with glycerol-3-phosphate O-acyltransferase resulting in the release of 1-acyl-sn-glycerol 3-phosphate (lysophosphatidic acid or LysoPA). The resulting compound reacts with an acyl-CoA via lysophosphatidate acyltransferase, resulting in the release of a phosphatidic acid (PA or 1,2-diacyl-sn-glycerol 3-phosphate). Phosphatidic acid is transported to the mitochondrial outer membrane. Once in, it gets transported into the mitochondrial inner membrane. The phosphatidic acid reacts with cytidine triphosphate through a phosphatidate cytidyltransferase resulting in the release of a CDP-diacylglycerol (CDP-DG). The resulting compound reacts with a glycerol 3-phosphate through a CDP-diacylglycerol-glycerol-3-phosphate 3-phosphatidyltransferase resulting in the release of cytidine monophosphate and phosphatidylglycerophosphate (PGP). PGP reacts with phosphatidylglycerophosphatase GEP4 resulting in the release of phosphatidylglycerol (PG). PG reacts with a CDP-DG through a cardiolipin synthase resulting in the release of CL and cytidine monophosphate. Cardiolipin remodelling begins with the removal of an acyl chain to form 1-monolysocardiolipin (1-MLCL) via the lipase Cld1p. This is followed by the enzyme Taz1p transferring an acyl chain from a phospholipid (e.g. phosphatidylcholine) to reform cardiolipin.